A KEGG organism pathway
Organism: Methanocaldococcus fervens (Prokaryotes > Archaea > Methanobacteriota > Methanocaldococcus) (part 3 of 4)
The steps and any description are KEGG's general ones. This genome's genes are matched to them by orthology.

Reaction sequence 35 (genes listed for only part of it)
Step 6: D-erythro-1-(Imidazol-4-yl)glycerol 3-phosphate <=> 3-(Imidazol-4-yl)-2-oxopropyl phosphate. D-erythro-1-(Imidazol-4-yl)glycerol 3-phosphate <=> 3-(Imidazol-4-yl)-2-oxopropyl phosphate + H2O (R03457, EC 4.2.1.19). Catalysed by imidazoleglycerol-phosphate dehydratase: Mefer_1092.
Step 7: 3-(Imidazol-4-yl)-2-oxopropyl phosphate <=> L-Histidinol phosphate. L-Histidinol phosphate + 2-Oxoglutarate <=> 3-(Imidazol-4-yl)-2-oxopropyl phosphate + L-Glutamate (R03243, EC 2.6.1.9). Catalysed by histidinol-phosphate aminotransferase: Mefer_0844.
Step 8: L-Histidinol phosphate <=> L-Histidinol. Reaction R03013. No gene is listed for this step.
Step 9: L-Histidinol <=> L-Histidinal. L-Histidinol + NAD+ <=> L-Histidinal + NADH + H+ (R03012, EC 1.1.1.23). Catalysed by histidinol dehydrogenase: Mefer_1145.
Step 10: L-Histidinal <=> L-Histidine. L-Histidinal + H2O + NAD+ <=> L-Histidine + NADH + H+ (R01163, EC 1.1.1.23). Catalysed by histidinol dehydrogenase: Mefer_1145.

Reaction sequence 36 (genes listed for only part of it)
Step 1: L-Aspartate <=> 4-Phospho-L-aspartate. Reaction R00480 (Mefer_1354), as in step 1 of reaction sequence 6.
Step 2: 4-Phospho-L-aspartate <=> L-Aspartate 4-semialdehyde. Reaction R02291 (Mefer_0474), as in step 2 of reaction sequence 6.
Step 3: L-Aspartate 4-semialdehyde <=> (2S,4S)-4-Hydroxy-2,3,4,5-tetrahydrodipicolinate. Reaction R10147 (Mefer_0435), as in step 3 of reaction sequence 6.
Step 4: (2S,4S)-4-Hydroxy-2,3,4,5-tetrahydrodipicolinate <=> 2,3,4,5-Tetrahydrodipicolinate. Reaction R04198 (Mefer_1297), as in step 4 of reaction sequence 6. Alternatively: Reaction R04199 (Mefer_1297), as in step 4 of reaction sequence 6.
Step 5: 2,3,4,5-Tetrahydrodipicolinate <=> N-Succinyl-2-L-amino-6-oxoheptanedioate. Reaction R04365. No gene is listed for this step.
Step 6: N-Succinyl-2-L-amino-6-oxoheptanedioate <=> N-Succinyl-LL-2,6-diaminoheptanedioate. N-Succinyl-LL-2,6-diaminoheptanedioate + 2-Oxoglutarate <=> N-Succinyl-2-L-amino-6-oxoheptanedioate + L-Glutamate (R04475, EC 2.6.1.17). Catalysed by acetylornithine/N-succinyldiaminopimelate aminotransferase: Mefer_1071.
Step 7: N-Succinyl-LL-2,6-diaminoheptanedioate <=> LL-2,6-Diaminoheptanedioate. N-Succinyl-LL-2,6-diaminoheptanedioate + H2O <=> Succinate + LL-2,6-Diaminoheptanedioate (R02734, EC 3.5.1.18). Catalysed by succinyl-diaminopimelate desuccinylase: Mefer_0696.
Step 8: LL-2,6-Diaminoheptanedioate <=> meso-2,6-Diaminoheptanedioate. Reaction R02735 (Mefer_0299), as in step 6 of reaction sequence 6.
Step 9: meso-2,6-Diaminoheptanedioate <=> L-Lysine. Reaction R00451 (Mefer_0773), as in step 7 of reaction sequence 6.

Reaction sequence 37 (genes listed for only part of it)
Step 1: Uroporphyrinogen III <=> Precorrin 2. Reaction R03194 (Mefer_0849), as in step 1 of reaction sequence 2.
Step 2: Precorrin 2 <=> Precorrin 3A. S-Adenosyl-L-methionine + Precorrin 2 <=> S-Adenosyl-L-homocysteine + Precorrin 3A + H+ (R03948, EC 2.1.1.130). Catalysed by precorrin-2/cobalt-factor-2 C20-methyltransferase: Mefer_1034.
Step 3: Precorrin 3A <=> Precorrin 3B. Reaction R05217. No gene is listed for this step.
Step 4: Precorrin 3B <=> Precorrin 4. S-Adenosyl-L-methionine + Precorrin 3B <=> S-Adenosyl-L-homocysteine + Precorrin 4 (R05180, EC 2.1.1.131). Catalysed by precorrin-3B C17-methyltransferase / cobalt-factor III methyltransferase: Mefer_1178.
Step 5: Precorrin 4 <=> Precorrin 5. S-Adenosyl-L-methionine + Precorrin 4 <=> S-Adenosyl-L-homocysteine + Precorrin 5 (R05181, EC 2.1.1.133). Catalysed by precorrin-4/cobalt-precorrin-4 C11-methyltransferase: Mefer_1523.
Step 6: Precorrin 5 <=> Precorrin 6X. Reaction R05219. No gene is listed for this step.
Step 7: Precorrin 6X <=> Precorrin 6Y. Precorrin 6Y + NADP+ <=> Precorrin 6X + NADPH + H+ (R05150, EC 1.3.1.54). Catalysed by precorrin-6A/cobalt-precorrin-6A reductase: Mefer_0798.
Step 8: Precorrin 6Y <=> Precorrin 8X. Reaction R05149. No gene is listed for this step.
Step 9: Precorrin 8X <=> Hydrogenobyrinate (R05177, EC 5.4.99.61). Catalysed by precorrin-8X/cobalt-precorrin-8 methylmutase: Mefer_0764.
Step 10: Hydrogenobyrinate <=> Hydrogenobyrinate a,c diamide. Hydrogenobyrinate + 2 L-Glutamine + 2 ATP + 2 H2O <=> Hydrogenobyrinate a,c diamide + 2 Orthophosphate + 2 L-Glutamate + 2 ADP (R05224, EC 6.3.5.9). Catalysed by cobyrinic acid a,c-diamide synthase: Mefer_0145.
Step 11: Hydrogenobyrinate a,c diamide <=> Cob(II)yrinate a,c diamide. Hydrogenobyrinate a,c diamide + Cobalt ion + ATP + H2O <=> Cob(II)yrinate a,c diamide + Orthophosphate + ADP + H+ (R05227, EC 6.6.1.2). Catalysed by cobaltochelatase CobN: Mefer_0187, Mefer_1199.

Reaction sequence 38 (genes listed for only part of it)
Step 1: L-Glutamyl-tRNA(Glu) <=> (S)-4-Amino-5-oxopentanoate. L-Glutamyl-tRNA(Glu) + NADPH + H+ <=> (S)-4-Amino-5-oxopentanoate + tRNA(Glu) + NADP+ (R04109, EC 1.2.1.70). Catalysed by glutamyl-tRNA reductase: Mefer_0496.
Step 2: (S)-4-Amino-5-oxopentanoate <=> 5-Aminolevulinate. 5-Aminolevulinate <=> (S)-4-Amino-5-oxopentanoate (R02272, EC 5.4.3.8). Catalysed by glutamate-1-semialdehyde 2,1-aminomutase: Mefer_1387.
Step 3: 5-Aminolevulinate <=> Porphobilinogen. 2 5-Aminolevulinate <=> Porphobilinogen + 2 H2O (R00036, EC 4.2.1.24). Catalysed by porphobilinogen synthase: Mefer_0258.
Step 4: Porphobilinogen <=> Hydroxymethylbilane. 4 Porphobilinogen + H2O <=> Hydroxymethylbilane + 4 Ammonia (R00084, EC 2.5.1.61). Catalysed by hydroxymethylbilane synthase: Mefer_0770.
Step 5: Hydroxymethylbilane <=> Uroporphyrinogen III. Hydroxymethylbilane <=> Uroporphyrinogen III + H2O (R03165, EC 4.2.1.75). Catalysed by uroporphyrinogen-III synthase: Mefer_1494.
Step 6: Uroporphyrinogen III <=> Precorrin 2. Reaction R03194 (Mefer_0849), as in step 1 of reaction sequence 2.
Step 7: Precorrin 2 <=> Sirohydrochlorin. Reaction R03947 (Mefer_0978), as in step 2 of reaction sequence 2.
Step 8: Sirohydrochlorin <=> Siroheme. Reaction R02864. No gene is listed for this step.

Reaction sequence 39
Step 1: L-Aspartate <=> Iminoaspartate. L-Aspartate + NAD+ <=> Iminoaspartate + NADH + H+ (R07410, EC 1.4.1.21). Catalysed by aspartate dehydrogenase: Mefer_0063. Alternatively: L-Aspartate + NADP+ <=> Iminoaspartate + NADPH + H+ (R07407, EC 1.4.1.21). Catalysed by aspartate dehydrogenase: Mefer_0063.
Step 2: Iminoaspartate <=> Quinolinate. Quinolinate + 2 H2O + Orthophosphate <=> Iminoaspartate + Glycerone phosphate (R04292, EC 2.5.1.72). Catalysed by quinolinate synthase: Mefer_1312.
Step 3: Quinolinate <=> Nicotinate D-ribonucleotide. Nicotinate D-ribonucleotide + Diphosphate + CO2 <=> Quinolinate + 5-Phospho-alpha-D-ribose 1-diphosphate (R03348, EC 2.4.2.19). Catalysed by nicotinate-nucleotide pyrophosphorylase (carboxylating): Mefer_0719.
Step 4: Nicotinate D-ribonucleotide <=> Deamino-NAD+. ATP + Nicotinate D-ribonucleotide <=> Diphosphate + Deamino-NAD+ (R03005, EC 2.7.7.1). Catalysed by nicotinamide-nucleotide adenylyltransferase: Mefer_0787.
Step 5: Deamino-NAD+ <=> NAD+. ATP + Deamino-NAD+ + Ammonia <=> AMP + Diphosphate + NAD+ (R00189, EC 6.3.1.5). Catalysed by NAD+ synthase: Mefer_0664.

Reaction sequence 40 (genes listed for only part of it)
Step 1: 3-Methyl-2-oxobutanoic acid <=> 2-Dehydropantoate. Reaction R01226. No gene is listed for this step.
Step 2: 2-Dehydropantoate <=> (R)-Pantoate. Reaction R02472. No gene is listed for this step.
Step 3: (R)-Pantoate <=> (R)-4-Phosphopantoate. ATP + (R)-Pantoate <=> ADP + (R)-4-Phosphopantoate (R09378, EC 2.7.1.169). Catalysed by pantoate kinase: Mefer_0856.
Step 4: (R)-4-Phosphopantoate <=> D-4'-Phosphopantothenate. ATP + (R)-4-Phosphopantoate + beta-Alanine <=> AMP + Diphosphate + D-4'-Phosphopantothenate (R09379, EC 6.3.2.36). Catalysed by 4-phosphopantoate---beta-alanine ligase: Mefer_0471.
Step 5: D-4'-Phosphopantothenate <=> (R)-4'-Phosphopantothenoyl-L-cysteine. CTP + D-4'-Phosphopantothenate + L-Cysteine <=> CMP + Diphosphate + (R)-4'-Phosphopantothenoyl-L-cysteine (R04231, EC 6.3.2.5). Catalysed by phosphopantothenoylcysteine decarboxylase / phosphopantothenate---cysteine ligase: Mefer_0061.
Step 6: (R)-4'-Phosphopantothenoyl-L-cysteine <=> Pantetheine 4'-phosphate. (R)-4'-Phosphopantothenoyl-L-cysteine <=> Pantetheine 4'-phosphate + CO2 (R03269, EC 4.1.1.36). Catalysed by phosphopantothenoylcysteine decarboxylase / phosphopantothenate---cysteine ligase: Mefer_0061.
Step 7: Pantetheine 4'-phosphate <=> Dephospho-CoA. ATP + Pantetheine 4'-phosphate <=> Diphosphate + Dephospho-CoA (R03035, EC 2.7.7.3). Catalysed by pantetheine-phosphate adenylyltransferase: Mefer_0119.
Step 8: Dephospho-CoA <=> CoA. GTP + Dephospho-CoA <=> GDP + CoA (R12608, EC 2.7.1.237). Catalysed by GTP-dependent dephospho-CoA kinase: Mefer_0874.

Reaction sequence 41 (genes listed for only part of it)
Step 1: Phosphoenolpyruvate + D-Erythrose 4-phosphate <=> 2-Dehydro-3-deoxy-D-arabino-heptonate 7-phosphate. Reaction R01826. No gene is listed for this step.
Step 2: 2-Dehydro-3-deoxy-D-arabino-heptonate 7-phosphate <=> 3-Dehydroquinate. Reaction R03083. No gene is listed for this step.
Step 3: 3-Dehydroquinate <=> 3-Dehydroshikimate. 3-Dehydroquinate <=> 3-Dehydroshikimate + H2O (R03084, EC 4.2.1.10). Catalysed by 3-dehydroquinate dehydratase I: Mefer_1020.
Step 4: 3-Dehydroshikimate <=> Shikimate. Shikimate + NADP+ <=> 3-Dehydroshikimate + NADPH + H+ (R02413, EC 1.1.1.25). Catalysed by shikimate dehydrogenase: Mefer_1347.
Step 5: Shikimate <=> Shikimate 3-phosphate. ATP + Shikimate <=> ADP + Shikimate 3-phosphate (R02412, EC 2.7.1.71). Catalysed by shikimate kinase: Mefer_0186.
Step 6: Shikimate 3-phosphate <=> 5-O-(1-Carboxyvinyl)-3-phosphoshikimate. Phosphoenolpyruvate + Shikimate 3-phosphate <=> Orthophosphate + 5-O-(1-Carboxyvinyl)-3-phosphoshikimate (R03460, EC 2.5.1.19). Catalysed by 3-phosphoshikimate 1-carboxyvinyltransferase: Mefer_0711.
Step 7: 5-O-(1-Carboxyvinyl)-3-phosphoshikimate <=> Chorismate. 5-O-(1-Carboxyvinyl)-3-phosphoshikimate <=> Chorismate + Orthophosphate (R01714, EC 4.2.3.5). Catalysed by chorismate synthase: Mefer_0151.

Reaction sequence 42 (genes listed for only part of it)
Step 1: UDP <=> dUDP. Reaction R02018. No gene is listed for this step.
Step 2: dUDP <=> dUTP. ATP + dUDP <=> ADP + dUTP (R02331, EC 2.7.4.6). Catalysed by nucleoside-diphosphate kinase: Mefer_0026.
Step 3: dUTP <=> dUMP. dUTP + H2O <=> dUMP + Diphosphate (R02100, EC 3.6.1.23). Catalysed by dUTP diphosphatase: Mefer_0781.
Step 4: dUMP <=> dTMP. dUMP + 5,10-Methylenetetrahydrofolate <=> Dihydrofolate + dTMP (R02101, EC 2.1.1.45). Catalysed by thymidylate synthase: Mefer_0421.
Step 5: dTMP <=> dTDP. ATP + dTMP <=> ADP + dTDP (R02094, EC 2.7.4.9). Catalysed by dTMP kinase: Mefer_0667.
Step 6: dTDP <=> dTTP. ATP + dTDP <=> ADP + dTTP (R02093, EC 2.7.4.6). Catalysed by nucleoside-diphosphate kinase: Mefer_0026.

Reaction sequence 43 (genes listed for only part of it)
Step 1: GTP <=> 2,5-Diamino-6-(5-phospho-D-ribosylamino)pyrimidin-4(3H)-one. Reaction R00425. No gene is listed for this step.
Step 2: 2,5-Diamino-6-(5-phospho-D-ribosylamino)pyrimidin-4(3H)-one => 2,5-Diamino-6-(5-phospho-D-ribitylamino)pyrimidin-4(3H)-one. 2,5-Diamino-6-(5-phospho-D-ribosylamino)pyrimidin-4(3H)-one + NADH + H+ <=> 2,5-Diamino-6-(5-phospho-D-ribitylamino)pyrimidin-4(3H)-one + NAD+ (R09375, EC 1.1.1.302). Catalysed by 2,5-diamino-6-(ribosylamino)-4(3H)-pyrimidinone 5'-phosphate reductase: Mefer_0630. Alternatively: 2,5-Diamino-6-(5-phospho-D-ribosylamino)pyrimidin-4(3H)-one + NADPH + H+ <=> 2,5-Diamino-6-(5-phospho-D-ribitylamino)pyrimidin-4(3H)-one + NADP+ (R09376, EC 1.1.1.302). Catalysed by 2,5-diamino-6-(ribosylamino)-4(3H)-pyrimidinone 5'-phosphate reductase: Mefer_0630.
Step 3: 2,5-Diamino-6-(5-phospho-D-ribitylamino)pyrimidin-4(3H)-one <=> 5-Amino-6-(5'-phospho-D-ribitylamino)uracil. Reaction R09377. No gene is listed for this step.
Step 4: 5-Amino-6-(5'-phospho-D-ribitylamino)uracil <=> 5-Amino-6-(1-D-ribitylamino)uracil. Reaction R07280. No gene is listed for this step.
Step 5: New starting compound: D-Ribulose 5-phosphate <=> L-3,4-Dihydroxybutan-2-one 4-phosphate. D-Ribulose 5-phosphate <=> L-3,4-Dihydroxybutan-2-one 4-phosphate + Formate (R07281, EC 4.1.99.12). Catalysed by 3,4-dihydroxy 2-butanone 4-phosphate synthase: Mefer_0603.
Step 6: 5-Amino-6-(1-D-ribitylamino)uracil + L-3,4-Dihydroxybutan-2-one 4-phosphate <=> 6,7-Dimethyl-8-(D-ribityl)lumazine. 5-Amino-6-(1-D-ribitylamino)uracil + L-3,4-Dihydroxybutan-2-one 4-phosphate <=> 6,7-Dimethyl-8-(D-ribityl)lumazine + 2 H2O + Orthophosphate (R04457, EC 2.5.1.78). Catalysed by 6,7-dimethyl-8-ribityllumazine synthase: Mefer_0557.
Step 7: 6,7-Dimethyl-8-(D-ribityl)lumazine <=> Riboflavin. 2 6,7-Dimethyl-8-(D-ribityl)lumazine <=> Riboflavin + 5-Amino-6-(1-D-ribitylamino)uracil (R00066, EC 2.5.1.9). Catalysed by riboflavin synthase: Mefer_0231.
Step 8: Riboflavin <=> FMN. Reaction R00549. No gene is listed for this step.
Step 9: FMN <=> FAD. ATP + FMN <=> Diphosphate + FAD (R00161, EC 2.7.7.2). Catalysed by FAD synthetase: Mefer_0147.

Reaction sequence 44 (genes listed for only part of it)
Step 1: IMP <=> Xanthosine 5'-phosphate. IMP + NAD+ + H2O <=> Xanthosine 5'-phosphate + NADH + H+ (R01130, EC 1.1.1.205). Catalysed by IMP dehydrogenase: Mefer_1507.
Step 2: Xanthosine 5'-phosphate <=> GMP. ATP + Xanthosine 5'-phosphate + Ammonia <=> AMP + Diphosphate + GMP (R01230, EC 6.3.5.2). Catalysed by GMP synthase (glutamine-hydrolysing): Mefer_0289, Mefer_1522. Alternatively: ATP + Xanthosine 5'-phosphate + L-Glutamine + H2O <=> AMP + Diphosphate + GMP + L-Glutamate (R01231, EC 6.3.5.2). Catalysed by GMP synthase (glutamine-hydrolysing): Mefer_0289, Mefer_1522.
Step 3: GMP <=> GDP. Reaction R00332. No gene is listed for this step.
Step 4: GDP <=> GTP. ATP + GDP <=> ADP + GTP (R00330, EC 2.7.4.6). Catalysed by nucleoside-diphosphate kinase: Mefer_0026.

Reaction sequence 45 (genes listed for only part of it)
Step 1: ADP <=> dADP. Reaction R02017. No gene is listed for this step.
Step 2: dADP <=> dATP. ATP + dADP <=> ADP + dATP (R01137, EC 2.7.4.6). Catalysed by nucleoside-diphosphate kinase: Mefer_0026.
Step 3: New starting compound: GDP <=> dGDP. Reaction R02019. No gene is listed for this step.
Step 4: dGDP <=> dGTP. ATP + dGDP <=> ADP + dGTP (R01857, EC 2.7.4.6). Catalysed by nucleoside-diphosphate kinase: Mefer_0026.
Step 5: New starting compound: CDP <=> dCDP. Reaction R02024. No gene is listed for this step.
Step 6: dCDP <=> dCTP. ATP + dCDP <=> ADP + dCTP (R02326, EC 2.7.4.6). Catalysed by nucleoside-diphosphate kinase: Mefer_0026.
Step 7: New starting compound: UDP <=> dUDP. Reaction R02018. No gene is listed for this step.
Step 8: dUDP <=> dUTP. Reaction R02331 (Mefer_0026), as in step 2 of reaction sequence 42.

Reaction sequence 46 (genes listed for only part of it)
Step 1: Sedoheptulose 7-phosphate <=> D-glycero-beta-D-manno-Heptose 7-phosphate (R05645, EC 5.3.1.28). Catalysed by D-sedoheptulose 7-phosphate isomerase: Mefer_0533.
Step 2: D-glycero-beta-D-manno-Heptose 7-phosphate <=> D-glycero-beta-D-manno-Heptose 1,7-bisphosphate. Reaction R05646. No gene is listed for this step.
Step 3: D-glycero-beta-D-manno-Heptose 1,7-bisphosphate <=> D-glycero-beta-D-manno-Heptose 1-phosphate. D-glycero-beta-D-manno-Heptose 1,7-bisphosphate + H2O <=> D-glycero-beta-D-manno-Heptose 1-phosphate + Orthophosphate (R05647, EC 3.1.3.82). Catalysed by D-glycero-D-manno-heptose 1,7-bisphosphate phosphatase: Mefer_0530.
Step 4: D-glycero-beta-D-manno-Heptose 1-phosphate <=> ADP-D-glycero-beta-D-manno-heptose. ATP + D-glycero-beta-D-manno-Heptose 1-phosphate <=> Diphosphate + ADP-D-glycero-beta-D-manno-heptose (R05644, EC 2.7.7.70). Catalysed by D-glycero-beta-D-manno-heptose 1-phosphate adenylyltransferase: Mefer_0532.
Step 5: ADP-D-glycero-beta-D-manno-heptose <=> ADP-L-glycero-beta-D-manno-heptose (R05176, EC 5.1.3.20). Catalysed by ADP-L-glycero-D-manno-heptose 6-epimerase: Mefer_0514.

Reaction sequence 47
Step 1: Chorismate <=> Prephenate (R01715, EC 5.4.99.5). Catalysed by chorismate mutase: Mefer_0433.
Step 2: Prephenate <=> Phenylpyruvate. Prephenate <=> Phenylpyruvate + H2O + CO2 (R01373, EC 4.2.1.51). Catalysed by prephenate dehydratase: Mefer_0247.
Step 3: Phenylpyruvate <=> L-Phenylalanine. L-Phenylalanine + 2-Oxoglutarate <=> Phenylpyruvate + L-Glutamate (R00694, EC 2.6.1.1, 2.6.1.9). Catalysed by aspartate aminotransferase: Mefer_0825; histidinol-phosphate aminotransferase: Mefer_0844.

Reaction sequence 48
Step 1: Chorismate <=> Prephenate. Reaction R01715 (Mefer_0433), as in step 1 of reaction sequence 47.
Step 2: Prephenate <=> 3-(4-Hydroxyphenyl)pyruvate. Prephenate + NAD+ <=> 3-(4-Hydroxyphenyl)pyruvate + CO2 + NADH + H+ (R01728, EC 1.3.1.12). Catalysed by prephenate dehydrogenase: Mefer_0217.
Step 3: 3-(4-Hydroxyphenyl)pyruvate <=> L-Tyrosine. L-Tyrosine + 2-Oxoglutarate <=> 3-(4-Hydroxyphenyl)pyruvate + L-Glutamate (R00734, EC 2.6.1.1, 2.6.1.9). Catalysed by aspartate aminotransferase: Mefer_0825; histidinol-phosphate aminotransferase: Mefer_0844.

Reaction sequence 49 (genes listed for only part of it)
Step 1: Sirohydrochlorin <=> Nickel-sirohydrochlorin. Sirohydrochlorin + Nickel(2+) <=> Nickel-sirohydrochlorin + 2 H+ (R11626, EC 4.99.1.11). Catalysed by sirohydrochlorin cobalto/nickelchelatase: Mefer_0855.
Step 2: Nickel-sirohydrochlorin <=> Nickel-sirohydrochlorin a,c-diamide. Reaction R11627. No gene is listed for this step.
Step 3: Nickel-sirohydrochlorin a,c-diamide <=> 15,17(3)-Seco-F430-17(3)-acid. ATP + Nickel-sirohydrochlorin a,c-diamide + 3 Reduced acceptor + H2O <=> ADP + Orthophosphate + 15,17(3)-Seco-F430-17(3)-acid + 3 Acceptor (R11628, EC 6.3.3.7). Catalysed by Ni-sirohydrochlorin a,c-diamide reductive cyclase subunit CfbD: Mefer_1398.
Step 4: 15,17(3)-Seco-F430-17(3)-acid <=> Coenzyme F430. 15,17(3)-Seco-F430-17(3)-acid + ATP <=> Coenzyme F430 + ADP + Orthophosphate (R11629, EC 6.4.1.9). Catalysed by coenzyme F430 synthetase: Mefer_0369.

Reaction sequence 50 (genes listed for only part of it)
Step 1: 5-(2-Hydroxyethyl)-4-methylthiazole <=> 4-Methyl-5-(2-phosphooxyethyl)thiazole. Reaction R04448. No gene is listed for this step.
Step 2: New starting compound: 4-Amino-5-hydroxymethyl-2-methylpyrimidine <=> 4-Amino-2-methyl-5-(phosphooxymethyl)pyrimidine. ATP + 4-Amino-5-hydroxymethyl-2-methylpyrimidine <=> ADP + 4-Amino-2-methyl-5-(phosphooxymethyl)pyrimidine (R03471, EC 2.7.1.49). Catalysed by hydroxymethylpyrimidine kinase / phosphomethylpyrimidine kinase / thiamine-phosphate diphosphorylase: Mefer_0443.
Step 3: 4-Amino-2-methyl-5-(phosphooxymethyl)pyrimidine <=> 4-Amino-5-hydroxymethyl-2-methylpyrimidine diphosphate. Reaction R04509 (Mefer_0443), as in step 4 of reaction sequence 21.
Step 4: 4-Amino-5-hydroxymethyl-2-methylpyrimidine diphosphate + 4-Methyl-5-(2-phosphooxyethyl)thiazole <=> Thiamin monophosphate. 4-Amino-5-hydroxymethyl-2-methylpyrimidine diphosphate + 4-Methyl-5-(2-phosphooxyethyl)thiazole <=> Diphosphate + Thiamin monophosphate (R03223, EC 2.5.1.3). Catalysed by hydroxymethylpyrimidine kinase / phosphomethylpyrimidine kinase / thiamine-phosphate diphosphorylase: Mefer_0443.

Reaction sequence 51 (genes listed for only part of it)
Step 1: D-Fructose 6-phosphate <=> D-Glucosamine 6-phosphate. Reaction R00768 (Mefer_0113), as in step 1 of reaction sequence 26.
Step 2: D-Glucosamine 6-phosphate <=> D-Galactosamine 6-phosphate. Reaction R12220. No gene is listed for this step.
Step 3: D-Galactosamine 6-phosphate <=> alpha-D-Galactosamine 1-phosphate. Reaction R12221. No gene is listed for this step.
Step 4: alpha-D-Galactosamine 1-phosphate <=> N-Acetyl-alpha-D-galactosamine 1-phosphate. Acetyl-CoA + alpha-D-Galactosamine 1-phosphate <=> CoA + N-Acetyl-alpha-D-galactosamine 1-phosphate (R12242, EC 2.3.1.276). Catalysed by UDP-N-acetylglucosamine diphosphorylase / glucose-1-phosphate thymidylyltransferase / UDP-N-acetylgalactosamine diphosphorylase / glucosamine-1-phosphate N-acetyltransferase / galactosamine-1-phosphate N-acetyltransferase: Mefer_0780.
Step 5: N-Acetyl-alpha-D-galactosamine 1-phosphate <=> UDP-N-acetyl-D-galactosamine. UTP + N-Acetyl-alpha-D-galactosamine 1-phosphate <=> Diphosphate + UDP-N-acetyl-D-galactosamine (R10183, EC 2.7.7.83). Catalysed by UDP-N-acetylglucosamine diphosphorylase / glucose-1-phosphate thymidylyltransferase / UDP-N-acetylgalactosamine diphosphorylase / glucosamine-1-phosphate N-acetyltransferase / galactosamine-1-phosphate N-acetyltransferase: Mefer_0780.

Reaction sequence 52 (genes listed for only part of it)
Step 1: 3-Phospho-D-glycerate <=> 3-Phosphonooxypyruvate. 3-Phospho-D-glycerate + NAD+ <=> 3-Phosphonooxypyruvate + NADH + H+ (R01513, EC 1.1.1.95). Catalysed by D-3-phosphoglycerate dehydrogenase / 2-oxoglutarate reductase: Mefer_0636.
Step 2: 3-Phosphonooxypyruvate <=> O-Phospho-L-serine. Reaction R04173. No gene is listed for this step.
Step 3: O-Phospho-L-serine <=> L-Serine. O-Phospho-L-serine + H2O <=> L-Serine + Orthophosphate (R00582, EC 3.1.3.3). Catalysed by phosphoserine phosphatase: Mefer_0829.

Reaction sequence 53 (genes listed for only part of it)
Step 1: L-Methionine <=> S-Adenosyl-L-methionine. Orthophosphate + Diphosphate + S-Adenosyl-L-methionine <=> ATP + L-Methionine + H2O (R00177, EC 2.5.1.6). Catalysed by S-adenosylmethionine synthetase: Mefer_0283.
Step 2: S-Adenosyl-L-methionine <=> S-Adenosyl-L-homocysteine. S-Adenosyl-L-methionine + DNA cytosine <=> S-Adenosyl-L-homocysteine + 5-Methylcytosine in DNA (R04858, EC 2.1.1.37). Catalysed by DNA (cytosine-5)-methyltransferase 1: Mefer_0804, Mefer_1100.
Step 3: S-Adenosyl-L-homocysteine <=> L-Homocysteine. Reaction R00192. No gene is listed for this step.
Step 4: L-Serine + L-Homocysteine <=> L-Cystathionine. Reaction R01290. No gene is listed for this step.

Reaction sequence 54 (genes listed for only part of it)
Step 1: Sedoheptulose 7-phosphate <=> D-glycero-alpha-D-manno-Heptose 7-phosphate (R09769, EC 5.3.1.28). Catalysed by D-sedoheptulose 7-phosphate isomerase: Mefer_0533.
Step 2: D-glycero-alpha-D-manno-Heptose 7-phosphate <=> D-glycero-alpha-D-manno-Heptose 1,7-bisphosphate. Reaction R09770. No gene is listed for this step.
Step 3: D-glycero-alpha-D-manno-Heptose 1,7-bisphosphate <=> D-glycero-alpha-D-manno-Heptose 1-phosphate. D-glycero-alpha-D-manno-Heptose 1,7-bisphosphate + H2O <=> D-glycero-alpha-D-manno-Heptose 1-phosphate + Orthophosphate (R09771, EC 3.1.3.83). Catalysed by D-glycero-D-manno-heptose 1,7-bisphosphate phosphatase: Mefer_0530.
Step 4: D-glycero-alpha-D-manno-Heptose 1-phosphate <=> GDP-D-glycero-alpha-D-manno-heptose. Reaction R09772. No gene is listed for this step.

Reaction sequence 55 (genes listed for only part of it)
Step 1: UDP-glucose <=> UDP-glucuronate. UDP-glucose + H2O + 2 NAD+ <=> UDP-glucuronate + 2 NADH + 2 H+ (R00286, EC 1.1.1.22). Catalysed by UDPglucose 6-dehydrogenase: Mefer_0525.
Step 2: UDP-glucuronate <=> UDP-D-xylose. UDP-glucuronate <=> UDP-D-xylose + CO2 (R01384, EC 4.1.1.35). Catalysed by UDP-glucuronate decarboxylase: Mefer_0524.
Step 3: UDP-D-xylose <=> UDP-L-arabinose. Reaction R01473. No gene is listed for this step.

Further reactions
3-Oxohexanoyl-CoA <=> Butanoyl-CoA + Acetyl-CoA. Acetyl-CoA + Butanoyl-CoA <=> CoA + 3-Oxohexanoyl-CoA (R01177, EC 2.3.1.9). Catalysed by acetyl-CoA C-acetyltransferase: Mefer_1483.
2-Hydroxymuconate <=> gamma-Oxalocrotonate (R03966, EC 5.3.2.6). Catalysed by 4-oxalocrotonate tautomerase: Mefer_0556.
2-Hydroxy-5-methyl-cis,cis-muconate <=> 2-Oxo-5-methyl-cis-muconate (R05389, EC 5.3.2.6). Catalysed by 4-oxalocrotonate tautomerase: Mefer_0556.
Dolichyl phosphate <=> N-Acetyl-D-glucosaminyldiphosphodolichol. UDP-N-acetyl-alpha-D-glucosamine + Dolichyl phosphate <=> UMP + N-Acetyl-D-glucosaminyldiphosphodolichol (R05969, EC 2.7.8.15). Catalysed by UDP-N-acetylglucosamine--dolichyl-phosphate N-acetylglucosaminephosphotransferase: Mefer_0304.
Pyruvate <=> Phosphoenolpyruvate. ATP + Pyruvate + H2O <=> AMP + Phosphoenolpyruvate + Orthophosphate (R00199, EC 2.7.9.2). Catalysed by pyruvate, water dikinase: Mefer_0788.
7,8-Dihydroneopterin <=> 6-(Hydroxymethyl)-7,8-dihydropterin. 7,8-Dihydroneopterin <=> Glycolaldehyde + 6-(Hydroxymethyl)-7,8-dihydropterin (R03504, EC 4.1.2.25). Catalysed by dihydroneopterin aldolase: Mefer_1311.
6-(Hydroxymethyl)-7,8-dihydropterin <=> 6-Hydroxymethyl-7,8-dihydropterin diphosphate. ATP + 6-(Hydroxymethyl)-7,8-dihydropterin <=> AMP + 6-Hydroxymethyl-7,8-dihydropterin diphosphate (R03503, EC 2.7.6.3). Catalysed by 2-amino-4-hydroxy-6-hydroxymethyldihydropteridine diphosphokinase: Mefer_1326.
S-Methyl-5-thio-D-ribose 1-phosphate <=> S-Methyl-5-thio-D-ribulose 1-phosphate (R04420, EC 5.3.1.23). Catalysed by methylthioribose-1-phosphate isomerase: Mefer_0700.
Glycine <=> L-Serine. 5,10-Methylenetetrahydrofolate + Glycine + H2O <=> Tetrahydrofolate + L-Serine (R00945, EC 2.1.2.1). Catalysed by glycine hydroxymethyltransferase: Mefer_0958.
alpha-D-Glucose 6-phosphate <=> beta-D-Glucose 6-phosphate (R02739, EC 5.3.1.9). Catalysed by glucose-6-phosphate isomerase: Mefer_1516.
L-Glutamate <=> L-Glutamyl-tRNA(Glu). tRNA(Glu) + L-Glutamate + ATP <=> L-Glutamyl-tRNA(Glu) + Diphosphate + AMP (R05578, EC 6.1.1.17). Catalysed by glutamyl-tRNA synthetase: Mefer_0007.
Glycine <=> Ammonia. Glycine + Tetrahydrofolate + NAD+ <=> 5,10-Methylenetetrahydrofolate + Ammonia + CO2 + NADH + H+ (R01221, EC 1.4.1.27). Catalysed by dihydrolipoyl dehydrogenase: Mefer_0246.
Adenylyl-[sulfur-carrier protein] <=> Thiocarboxy-[sulfur-carrier protein]. [Enzyme]-S-sulfanylcysteine + Adenylyl-[sulfur-carrier protein] + Reduced acceptor <=> AMP + Thiocarboxy-[sulfur-carrier protein] + [Enzyme]-cysteine + Acceptor (R07461, EC 2.8.1.4). Catalysed by tRNA uracil 4-sulfurtransferase: Mefer_0763.
4-Hydroxy-3-polyprenylbenzoate <=> 2-Polyprenylphenol. 2-Polyprenylphenol + CO2 <=> 4-Hydroxy-3-polyprenylbenzoate (R04985, EC 4.1.1.98). Catalysed by flavin prenyltransferase: Mefer_0353.
L-Homocysteine <=> L-Methionine. 5-Methyltetrahydropteroyltri-L-glutamate + L-Homocysteine <=> Tetrahydropteroyltri-L-glutamate + L-Methionine (R04405, EC 2.1.1.14). Catalysed by 5-methyltetrahydropteroyltriglutamate--homocysteine methyltransferase: Mefer_1219.
Adenosyl cobyrinate a,c diamide <=> Adenosyl cobyrinate hexaamide. Adenosyl cobyrinate a,c diamide + 4 L-Glutamine + 4 ATP + 4 H2O <=> Adenosyl cobyrinate hexaamide + 4 L-Glutamate + 4 Orthophosphate + 4 ADP (R05225, EC 6.3.5.10). Catalysed by adenosylcobyric acid synthase: Mefer_1585.
Adenosyl cobyrinate hexaamide <=> Adenosyl cobinamide. ATP + Adenosyl cobyrinate hexaamide + (R)-1-Aminopropan-2-ol <=> ADP + Orthophosphate + Adenosyl cobinamide (R07302, EC 6.3.1.10). Catalysed by adenosylcobinamide-phosphate synthase: Mefer_1420.
Adenosyl cobyrinate hexaamide <=> Adenosyl cobinamide phosphate. Adenosyl cobyrinate hexaamide + D-1-Aminopropan-2-ol O-phosphate + ATP <=> Adenosyl cobinamide phosphate + ADP + Orthophosphate (R06529, EC 6.3.1.10). Catalysed by adenosylcobinamide-phosphate synthase: Mefer_1420.
Adenosyl cobinamide phosphate <=> Adenosine-GDP-cobinamide. Adenosyl cobinamide phosphate + GTP <=> Adenosine-GDP-cobinamide + Diphosphate (R05222, EC 2.7.7.62). Catalysed by adenosylcobinamide-phosphate guanylyltransferase: Mefer_0301.
Adenosine-GDP-cobinamide + alpha-Ribazole <=> Cobamide coenzyme. Cobamide coenzyme + GMP <=> Adenosine-GDP-cobinamide + alpha-Ribazole (R05223, EC 2.7.8.26). Catalysed by adenosylcobinamide-GDP ribazoletransferase: Mefer_0184.
L-Leucine <=> 4-Methyl-2-oxopentanoate. L-Leucine + 2-Oxoglutarate <=> 4-Methyl-2-oxopentanoate + L-Glutamate (R01090, EC 2.6.1.42). Catalysed by branched-chain amino acid aminotransferase: Mefer_0910.
D-Mannose 6-phosphate <=> D-Mannose 1-phosphate (R01818, EC 5.4.2.8). Catalysed by phosphomannomutase: Mefer_1188.
Oxaloacetate <=> L-Aspartate. L-Aspartate + 2-Oxoglutarate <=> Oxaloacetate + L-Glutamate (R00355, EC 2.6.1.1). Catalysed by aspartate aminotransferase: Mefer_0825.
N-Acetyl-L-citrulline <=> L-Citrulline. N-Acetyl-L-citrulline + H2O <=> Acetate + L-Citrulline (R09107, EC 3.5.1.16). Catalysed by acetylornithine deacetylase: Mefer_0895.
Indoleglycerol phosphate <=> Indole. Indoleglycerol phosphate <=> Indole + D-Glyceraldehyde 3-phosphate (R02340, EC 4.2.1.20). Catalysed by tryptophan synthase alpha chain: Mefer_1260; tryptophan synthase beta chain: Mefer_1259.
Nitrogen <=> Ammonia. 16 ATP + Nitrogen + 8 Reduced ferredoxin + 8 H+ + 16 H2O <=> 16 Orthophosphate + 16 ADP + 8 Oxidized ferredoxin + 2 Ammonia + Hydrogen (R05185, EC 1.18.6.1). Catalysed by nitrogenase iron protein NifH: Mefer_1138.
7,8-Dihydroneopterin 3'-triphosphate <=> 6-Carboxy-5,6,7,8-tetrahydropterin. 7,8-Dihydroneopterin 3'-triphosphate + H2O <=> 6-Carboxy-5,6,7,8-tetrahydropterin + Acetaldehyde + Triphosphate (R09959, EC 4.1.2.50). Catalysed by 6-pyruvoyltetrahydropterin/6-carboxytetrahydropterin synthase: Mefer_0047.
6-Carboxy-5,6,7,8-tetrahydropterin <=> 7-Carboxy-7-carbaguanine. 6-Carboxy-5,6,7,8-tetrahydropterin <=> 7-Carboxy-7-carbaguanine + Ammonia (R10002, EC 4.3.99.3). Catalysed by 7-carboxy-7-deazaguanine synthase: Mefer_0262.
7-Carboxy-7-carbaguanine <=> 7-Cyano-7-carbaguanine. 2 ATP + Ammonia + 7-Carboxy-7-carbaguanine <=> 2 AMP + 2 Diphosphate + 7-Cyano-7-carbaguanine (R09978, EC 6.3.4.20). Catalysed by 7-cyano-7-deazaguanine synthase: Mefer_0176.
D-Glucose 1-phosphate <=> UDP-glucose. UTP + D-Glucose 1-phosphate <=> Diphosphate + UDP-glucose (R00289, EC 2.7.7.9). Catalysed by UTP--glucose-1-phosphate uridylyltransferase: Mefer_0534.
Tetrahydrofolate + Acetyl-CoA <=> CO + 5-Methyltetrahydrofolate. Tetrahydrofolate + Acetyl-CoA <=> 5-Methyltetrahydrofolate + CoA + CO (R10243, EC 2.1.1.258, 2.3.1.169). Catalysed by acetyl-CoA decarbonylase/synthase, CODH/ACS complex subunit delta: Mefer_0823; acetyl-CoA decarbonylase/synthase, CODH/ACS complex subunit gamma: Mefer_0824.

The pathway described above: Metabolic pathways - Methanocaldococcus fervens
KEGG pathway mfe01100
